Pathway: Degradation of aromatic compounds - Phenylobacterium sp. NIBR 498073
KEGG pathway phey01220
Organism: Phenylobacterium sp. NIBR 498073 (Prokaryotes > Bacteria > Alphaproteobacteria > Phenylobacterium)
The steps and any description are KEGG's general ones. This genome's genes are matched to them by orthology.
Only part of this genome's gene assignments is listed here.
Class: Pathway map

Reactions
  4-Hydroxy-2-oxopentanoate => Pyruvate + Acetaldehyde. Acetaldehyde + Pyruvate <=> 4-Hydroxy-2-oxopentanoate (R00750, EC 4.1.3.39). Catalysed by 4-hydroxy 2-oxovalerate aldolase: dmpG (O4N75_11980).
  Acetaldehyde => Acetyl-CoA. Acetaldehyde + CoA + NAD+ <=> Acetyl-CoA + NADH + H+ (R00228, EC 1.2.1.10). Catalysed by acetaldehyde dehydrogenase: O4N75_11975.
  2-Hydroxy-6-ketononatrienedioate => 2-Hydroxy-2,4-pentadienoate. 2-Hydroxy-6-ketononatrienedioate + H2O <=> 2-Hydroxy-2,4-pentadienoate + Fumarate (R06789, EC 3.7.1.14). Catalysed by 2-hydroxy-6-oxonona-2,4-dienedioate hydrolase: O4N75_11985.
  cis-2,3-Dihydro-2,3-dihydroxybiphenyl => Biphenyl-2,3-diol. cis-2,3-Dihydro-2,3-dihydroxybiphenyl + NAD+ <=> Biphenyl-2,3-diol + NADH + H+ (R05239, EC 1.3.1.56). Catalysed by cis-2,3-dihydrobiphenyl-2,3-diol dehydrogenase: hcaB (O4N75_11955).
  cis-2,3-Dihydro-2,3-dihydroxy-4'-chlorobiphenyl => 2,3-Dihydroxy-4'-chlorobiphenyl. cis-2,3-Dihydro-2,3-dihydroxy-4'-chlorobiphenyl + NAD+ <=> 2,3-Dihydroxy-4'-chlorobiphenyl + NADH + H+ (R05241, EC 1.3.1.56). Catalysed by cis-2,3-dihydrobiphenyl-2,3-diol dehydrogenase: hcaB.
  Succinate + 2-Hydroxy-2,4-pentadienoate => 2-Hydroxy-6-oxonona-2,4-diene-1,9-dioate. 2-Hydroxy-2,4-pentadienoate + Succinate <=> 2-Hydroxy-6-oxonona-2,4-diene-1,9-dioate + H2O (R02603, EC 3.7.1.14). Catalysed by 2-hydroxy-6-oxonona-2,4-dienedioate hydrolase: O4N75_11985.
  1-Hydroxymethylnaphthalene => 1-Naphthaldehyde. 1-Hydroxymethylnaphthalene + NAD+ <=> 1-Naphthaldehyde + NADH + H+ (R06917, EC 1.1.1.1). Catalysed by S-(hydroxymethyl)glutathione dehydrogenase / alcohol dehydrogenase: O4N75_04170, O4N75_17570.
  (2-Naphthyl)methanol => 2-Naphthaldehyde. (2-Naphthyl)methanol + NAD+ <=> 2-Naphthaldehyde + NADH + H+ (R06927, EC 1.1.1.1). Catalysed by S-(hydroxymethyl)glutathione dehydrogenase / alcohol dehydrogenase: O4N75_04170, O4N75_17570.
